One subsystem of Paenibacillus_graminis_C4D1M (opencobra/cobratoolbox), a genome-scale metabolic model of Paenibacillus graminis: 3 reactions and 1 gene.

reaction | equation | compartment | EC | gene rule | PMID
raffinose hydrolyzing enzyme | Water + Raffinose => D-Fructose + Melibiose | cytosol | 3.2.1.26 | g.1267.peg.3641 | -
a-galactosidase (melibiose) | Water + Melibiose => D-glucose + D-Galactose | cytosol | 3.2.1.22 | - | -
sucrose hydrolyzing enzyme | Water + Sucrose => D-glucose + D-Fructose | cytosol | 2.4.1.10, 2.4.1.4, 2.4.1.9 | - | -

Subsystem: Plant polysaccharide degradation